One subsystem of caujManual5a (davinsaviro/21soilGEMs), a genome-scale metabolic model of an organism or community that the file does not name: 5 reactions and 8 genes.

- D-Glucose 1-phosphate + dTTP ⇌ Diphosphate + dTDP-glucose in the cytoplasm. dTTP:alpha-D-glucose-1-phosphate thymidylyltransferase (EC 2.7.7.24), encoded by Cau_ji_chr_4487 or Cau_ji_chr_1315. Included by getKEGGModelForOrganism (using HMMs)
- dTDP-glucose ⇌ H2O + dTDP-4-oxo-6-deoxy-D-glucose in the cytoplasm. dTDPglucose 4,6-hydro-lyase (EC 4.2.1.46), encoded by Cau_ji_chr_4486. Included by getKEGGModelForOrganism (using HMMs)
- 2-Oxoglutarate + dTDP-4-amino-4,6-dideoxy-D-glucose ⇌ L-Glutamate + dTDP-4-oxo-6-deoxy-D-glucose in the cytoplasm. dTDP-4-amino-4,6-dideoxy-D-glucose:2-oxoglutarate aminotransferase (EC 2.6.1.33), encoded by Cau_ji_chr_1636 or Cau_ji_pla_0424 or Cau_ji_chr_0137. Included by getKEGGModelForOrganism (using HMMs)
- alpha-D-Sedoheptulopyranose 7-phosphate ⇌ Orthophosphate + 2-epi-5-epi-Valiolone in the cytoplasm. alpha-D-sedoheptulopyranose-7-phosphate phosphate-lyase (cyclizing, 2-epi-5-epi-valiolone-forming) (EC 4.2.3.152), encoded by Cau_ji_chr_3788. Included by getKEGGModelForOrganism (using HMMs)
- Validone 7-phosphate ⇌ Validamine 7-phosphate in the cytoplasm. R11238, encoded by Cau_ji_chr_0843. Included by getKEGGModelForOrganism (using HMMs)

Genes: Cau_ji_chr_4487, Cau_ji_chr_1315, Cau_ji_chr_1636, Cau_ji_pla_0424, Cau_ji_chr_0137, Cau_ji_chr_4486, Cau_ji_chr_3788, Cau_ji_chr_0843

Subsystem: Acarbose and validamycin biosynthesis